AGORA2 Staphylococcus epidermidis NIHLM088: Methionine and cysteine metabolism
Organism: Staphylococcus epidermidis NIHLM088
24 reactions and 31 genes.

- 5 Methyltetrahydropteroyltri L glutamate + S-Adenosyl-L-homocysteine + proton <=> S-Adenosyl-L-methionine + Tetrahydropteroyltri L glutamate in the cytosol. Methyltransferase (EC 2.1.1.-), encoded by HMPREF9994_RS04455.
- 3 S-Adenosyl-L-methionine <=> 3 5-Methylthioadenosine + 4 proton + Nicotianamine in the cytosol. S-adenosyl-L-methionine:S-adenosyl-L-methionine 3-amino-3-carboxypropyltransferase, encoded by HMPREF9994_RS00480 or cysK [WP_001832242.1] or EQW00_RS11645 [WP_001829369.1].
- S-Adenosyl-L-homocysteine + Water <=> Adenosine + L-homocysteine in the cytosol. Adenosylhomocysteinase (EC 3.3.1.1), encoded by WP_002489459.1.
- L-homocysteine + L-serine => L-cystathionine + Water in the cytosol. Cystathionine Beta-Synthase (EC 4.2.1.22), encoded by 979200.3.1529_8.peg or 979200.3.2362_5.peg.
- L-cystathionine + Water => 2-Oxobutanoate + L-cysteine + Ammonium in the cytosol. Cystathionine G-Lyase (EC 4.4.1.1), encoded by HMPREF9994_RS04205.
- Water + O-Succinyl-L-homoserine <=> 2-Oxobutanoate + proton + Ammonium + Succinate in the cytosol. O-succinylhomoserine lyase (elimination), reversible (EC 4.2.99.9), encoded by WP_001831348.1 or EQW00_RS11640 [WP_001829386.1] or HMPREF9994_RS04440.
- L-cysteine + O-Succinyl-L-homoserine <=> L-cystathionine + proton + Succinate in the cytosol. O-succinylhomoserine lyase reversible (EC 4.2.99.9), encoded by EQW00_RS11640 [WP_001829386.1] or WP_001831348.1 or HMPREF9994_RS04440.
- L-cystathionine + Water => L-homocysteine + Ammonium + Pyruvate in the cytosol. cystathionine b-lyase (EC 4.4.1.8), encoded by 979200.3.1476_18.peg.
- 5 Methyltetrahydropteroyltri L glutamate + L-homocysteine => L-methionine + Tetrahydropteroyltri L glutamate in the cytosol. 5 methyltetrahydropteroyltriglutamate homocysteine S methyltransferase (EC 2.1.1.14), encoded by 979200.3.1474_18.peg.
- ATP + Water + L-methionine => S-Adenosyl-L-methionine + hydrogenphosphate + Diphosphate in the cytosol. Methionine Adenosyltransferase (EC 2.5.1.6), encoded by HMPREF9994_RS08015.
- L-Methionine Sulfoxide + Reduced thioredoxin <=> Water + L-methionine + Oxidized thioredoxin in the cytosol. L-methionine-S-oxide reductase, reversible (EC 1.8.4.13, 1.8.4.14), encoded by HMPREF9994_RS03125 or HMPREF9994_RS07630.
- O-Acetyl-L-serine + Reduced thioredoxin + thiosulfate(2-) <=> Acetate + L-cysteine + proton + Sulfite + Oxidized thioredoxin in the cytosol. cysteine synthase (Thiosulfate) (EC 2.5.1.47), encoded by EQW00_RS11645 [WP_001829369.1] or HMPREF9994_RS00480 or cysK [WP_001832242.1].
- L-cysteine + Water => Hydrogen sulfide + Ammonium + Pyruvate in the cytosol. Cysteine Desulfhydrase (EC 4.4.1.1), encoded by HMPREF9994_RS04205 or (HMPREF9994_RS04445 or WP_001831343.1).
- O-Acetyl-L-serine + Hydrogen sulfide => Acetate + L-cysteine + proton in the cytosol. cysteine synthase (EC 2.5.1.47), encoded by 979200.3.1529_8.peg or 979200.3.2362_5.peg.
- O-Acetyl-L-homoserine + L-cysteine => Acetate + L-cystathionine + proton in the cytosol. O-Acetyl-L-homoserine succinate-lyase (adding cysteine) (EC 2.5.1.48), encoded by 979200.3.1477.peg.
- 3-mercaptopyruvate + Sulfite => Pyruvate + thiosulfate(2-) in the cytosol. 3-Mercaptopyruvate:Cyanide Sulfurtransferase (EC 2.8.1.2), encoded by HMPREF9994_RS05010.
- S-Adenosyl-L-homocysteine + Water <=> Adenine + S-Ribosyl-L-homocysteine in the cytosol. S-adenosylhomocysteine nucleosidase reversible (EC 3.2.2.9), encoded by HMPREF9994_RS06905 and HMPREF9994_RS06905.
- S-Ribosyl-L-homocysteine => 4,5-dihydroxy-2,3-pentanedione + L-homocysteine in the cytosol. S-ribosylhomocysteine cleavage enzyme (EC 4.4.1.21), encoded by HMPREF9994_RS02215 or EQW00_RS04040 [WP_001829929.1].
- Acetyl-CoA + L-homoserine <=> O-Acetyl-L-homoserine + Coenzyme A in the cytosol. homoserine O-trans-acetylase (EC 2.3.1.31), encoded by 979200.3.1429.peg.
- 3-Mercaptolactate + Nicotinamide adenine dinucleotide <=> proton + 3-mercaptopyruvate + Nicotinamide adenine dinucleotide - reduced in the cytosol. 3-Mercaptolactate:NAD+ Oxidoreductase (EC 1.1.1.27), encoded by HMPREF9994_RS00330 or EQW00_RS01975 [WP_001830650.1].
- hydrogen cyanide + 3-mercaptopyruvate => proton + Pyruvate + thiocyanate in the cytosol. 3-Mercaptopyruvate Sulfurtransferase (EC 2.8.1.2), encoded by HMPREF9994_RS05010.
- Phosphoadenosine phosphosulfate + Reduced thioredoxin => 2 proton + adenosine 3,5-bismonophosphate(4-) + Sulfite + Oxidized thioredoxin in the cytosol. RE3009C, encoded by HMPREF9994_RS03345 and HMPREF9994_RS03345.
- Acetyl-CoA + L-serine => O-Acetyl-L-serine + Coenzyme A in the cytosol. Serine acetyltransferase (EC 2.3.1.30), encoded by 979200.3.2204_1.peg or 979200.3.719_3.peg.
- L-serine => Ammonium + Pyruvate in the cytosol. L-Serine Ammonia-Lyase Ec:4.3.1.17, encoded by HMPREF9994_RS05670 and HMPREF9994_RS05665.

Genes: HMPREF9994_RS04455, WP_002489459.1, HMPREF9994_RS06905, HMPREF9994_RS00480, cysK, EQW00_RS11645, HMPREF9994_RS04205, HMPREF9994_RS04445, WP_001831343.1, 979200.3.1529_8.peg, 979200.3.2362_5.peg, 979200.3.1476_18.peg, HMPREF9994_RS05010, 979200.3.1429.peg, HMPREF9994_RS00330, EQW00_RS01975, HMPREF9994_RS08015, 979200.3.1477.peg, HMPREF9994_RS03125, HMPREF9994_RS07630, 979200.3.1474_18.peg, HMPREF9994_RS03345, HMPREF9994_RS02215, EQW00_RS04040, 979200.3.2204_1.peg, 979200.3.719_3.peg, EQW00_RS11640, WP_001831348.1, HMPREF9994_RS04440, HMPREF9994_RS05670, HMPREF9994_RS05665